Cardiolipin Biosynthesis CL(20:4(5Z,8Z,11Z,14Z)/22:5(4Z,7Z,10Z,13Z,16Z)/22:5(7Z,10Z,13Z,16Z,19Z)/18:1(11Z)) (SMP0072174, PW073190)

Organism: Mus musculus
Category: Metabolic

Steps:
1. NADH + Dihydroxyacetone phosphate + Hydrogen Ion => NAD + Glycerol 3-phosphate; catalyst: Glycerol-3-phosphate dehydrogenase [NAD(+)], cytoplasmic (Gpd1)
2. Arachidonyl-CoA + Glycerol 3-phosphate => Coenzyme A + LPA(20:4(5Z,8Z,11Z,14Z)/0:0); catalyst: Glycerol-3-phosphate acyltransferase 1, mitochondrial (Gpam)
3. Osbondoyl-CoA + LPA(20:4(5Z,8Z,11Z,14Z)/0:0) => Coenzyme A + PA(20:4(5Z,8Z,11Z,14Z)/22:5(4Z,7Z,10Z,13Z,16Z)); catalyst: 1-acyl-sn-glycerol-3-phosphate acyltransferase epsilon (Agpat5)
4. Transport: PA(20:4(5Z,8Z,11Z,14Z)/22:5(4Z,7Z,10Z,13Z,16Z)) [Mitochondrial Outer Membrane] => PA(20:4(5Z,8Z,11Z,14Z)/22:5(4Z,7Z,10Z,13Z,16Z)) [Mitochondrial Inner Membrane]
5. Cytidine triphosphate + PA(20:4(5Z,8Z,11Z,14Z)/22:5(4Z,7Z,10Z,13Z,16Z)) => Pyrophosphate + CDP-DG(20:4(5Z,8Z,11Z,14Z)/22:5(4Z,7Z,10Z,13Z,16Z)); catalyst: Phosphatidate cytidylyltransferase 2 (Cds2); EC 2.7.7.41
6. Glycerol 3-phosphate + CDP-DG(20:4(5Z,8Z,11Z,14Z)/22:5(4Z,7Z,10Z,13Z,16Z)) => Cytidine monophosphate + PGP(20:4(5Z,8Z,11Z,14Z)/22:5(4Z,7Z,10Z,13Z,16Z)); catalyst: CDP-diacylglycerol--glycerol-3-phosphate 3-phosphatidyltransferase, mitochondrial (Pgs1); EC 2.7.8.5
7. Water + PGP(20:4(5Z,8Z,11Z,14Z)/22:5(4Z,7Z,10Z,13Z,16Z)) => PG(20:4(5Z,8Z,11Z,14Z)/22:5(4Z,7Z,10Z,13Z,16Z)) + Phosphate; catalyst: Phosphatidylglycerophosphatase and protein-tyrosine phosphatase 1 (Ptpmt1)
8. CDP-DG(22:5(7Z,10Z,13Z,16Z,19Z)/18:1(11Z)) + PG(20:4(5Z,8Z,11Z,14Z)/22:5(4Z,7Z,10Z,13Z,16Z)) => Cytidine monophosphate + CL(20:4(5Z,8Z,11Z,14Z)/22:5(4Z,7Z,10Z,13Z,16Z)/22:5(7Z,10Z,13Z,16Z,19Z)/18:1(11Z)); catalyst: Cardiolipin synthase (CMP-forming) (Crls1)

Linked pathways:
Glycolysis via Dihydroxyacetone phosphate

Proteins:
Glycerol-3-phosphate acyltransferase 1, mitochondrial (Gpam, Q61586); Phosphatidylglycerophosphatase and protein-tyrosine phosphatase 1 (Ptpmt1, Q66GT5); CDP-diacylglycerol--glycerol-3-phosphate 3-phosphatidyltransferase, mitochondrial (Pgs1, Q8BHF7); Phosphatidate cytidylyltransferase 2 (Cds2, Q99L43); 1-acyl-sn-glycerol-3-phosphate acyltransferase epsilon (Agpat5, Q9D1E8); Cardiolipin synthase (CMP-forming) (Crls1, Q80ZM8); Glycerol-3-phosphate dehydrogenase [NAD(+)], cytoplasmic (Gpd1, P13707)

Metabolites:
Arachidonyl-CoA; CDP-DG(20:4(5Z,8Z,11Z,14Z)/22:5(4Z,7Z,10Z,13Z,16Z)); CDP-DG(22:5(7Z,10Z,13Z,16Z,19Z)/18:1(11Z)); CL(20:4(5Z,8Z,11Z,14Z)/22:5(4Z,7Z,10Z,13Z,16Z)/22:5(7Z,10Z,13Z,16Z,19Z)/18:1(11Z)); Coenzyme A; Cytidine monophosphate; Cytidine triphosphate; Dihydroxyacetone phosphate; Glycerol 3-phosphate; Hydrogen Ion; LPA(20:4(5Z,8Z,11Z,14Z)/0:0); NAD; NADH; Osbondoyl-CoA; PA(20:4(5Z,8Z,11Z,14Z)/22:5(4Z,7Z,10Z,13Z,16Z)); PG(20:4(5Z,8Z,11Z,14Z)/22:5(4Z,7Z,10Z,13Z,16Z)); PGP(20:4(5Z,8Z,11Z,14Z)/22:5(4Z,7Z,10Z,13Z,16Z)); Phosphate; Pyrophosphate; Water

Summary:
Cardiolipin (CL) is an important component of the inner mitochondrial membrane where it constitutes about 20% of the total lipid composition. It is essential for the optimal function of numerous enzymes that are involved in mitochondrial energy metabolism (Wikipedia). Cardiolipin biosynthesis occurs mainly in the mitochondria, but there also exists an alternative synthesis route for CDP-diacylglycerol that takes place in the endoplasmic reticulum. This second route may supplement this pathway. All membrane-localized enzymes are coloured dark green in the image. First, dihydroxyacetone phosphate (or glycerone phosphate) from glycolysis is used by the cytosolic enzyme glycerol-3-phosphate dehydrogenase [NAD(+)] to synthesize sn-glycerol 3-phosphate. Second, the mitochondrial outer membrane enzyme glycerol-3-phosphate acyltransferase esterifies an acyl-group to the sn-1 position of sn-glycerol 3-phosphate to form 1-acyl-sn-glycerol 3-phosphate (lysophosphatidic acid or LPA). Third, the enzyme 1-acyl-sn-glycerol-3-phosphate acyltransferase converts LPA into phosphatidic acid (PA or 1,2-diacyl-sn-glycerol 3-phosphate) by esterifying an acyl-group to the sn-2 position of the glycerol backbone. PA is then transferred to the inner mitochondrial membrane to continue cardiolipin synthesis. Fourth, magnesium-dependent phosphatidate cytidylyltransferase catalyzes the conversion of PA into CDP-diacylglycerol. Fifth, CDP-diacylglycerol--glycerol-3-phosphate 3-phosphatidyltransferase synthesizes phosphatidylglycerophosphate (PGP). Sixth, phosphatidylglycerophosphatase and protein-tyrosine phosphatase dephosphorylates PGP to form phosphatidylglycerol (PG). Last, cardiolipin synthase catalyzes the synthesis of cardiolipin by transferring a phosphatidyl group from a second CDP-diacylglycerol to PG. It requires a divalent metal cation cofactor.